AGORA2 Escherichia coli AI27: NAD metabolism
Organism: Escherichia coli AI27
18 reactions and 24 genes.

1. L-aspartate oxidase, EC 1.4.3.16
   L-aspartate + H2O + O2 → Hydrogen peroxide + Ammonium + Oxaloacetate  (cytosol)
   Genes: ECAI27_RS0124865 or WP_024179253.1

2. L-aspartate oxidase, EC 1.4.3.16
   L-aspartate + Fumarate → H+ + Iminoaspartate + Succinate  (cytosol)

3. quinolinate synthase, EC 4.1.99.-
   Dihydroxyacetone phosphate + Iminoaspartate → 2 H2O + phosphate + quinolinate(2-)  (cytosol)
   Genes: 1089445.3.1463.peg

4. Nicotinate-Nucleotide Diphosphorylase (Carboxylating), EC 2.4.2.19
   2 H+ + 5-Phospho-alpha-D-ribose 1-diphosphate + quinolinate(2-) → CO2 + Nicotinate D-ribonucleotide + Diphosphate  (cytosol)
   Genes: 1089445.3.3000.peg

5. Nicotinate-Nucleotide Adenylyltransferase, EC 2.7.7.1, 2.7.7.18
   ATP + H+ + Nicotinate D-ribonucleotide → Deamino-NAD+ + Diphosphate  (cytosol)
   Genes: 1089445.3.4534.peg

6. NAD Synthase (Glutamine-Hydrolysing), EC 6.3.5.1
   ATP + Deamino-NAD+ + L-glutamine + H2O → AMP + L-glutamate + H+ + NAD+ + Diphosphate  (cytosol)
   Genes: WP_000970110.1

7. Nicotinate-nucleotide dimethylbenzimidazole phosphoribosyltransferase, EC 2.4.2.21
   5,6-Dimethylbenzimidazole + Nicotinate D-ribonucleotide → N1-(5-Phospho-alpha-D-ribosyl)-5,6-dimethylbenzimidazole + H+ + Nicotinate  (cytosol)
   Genes: ECAI27_RS09235 or WP_001193777.1

8. NAPRTase, EC 2.4.2.11
   H+ + Nicotinate + 5-Phospho-alpha-D-ribose 1-diphosphate → Nicotinate D-ribonucleotide + Diphosphate  (cytosol)
   Genes: ECAI27_RS03565 or WP_001297200.1

9. Nicotinate D-Ribonucleotide Phosphohydrolase, EC 3.1.3.-, 3.1.3.5
   H2O + Nicotinate D-ribonucleotide → Nicotinate D-ribonucleoside + phosphate  (cytosol)
   Genes: ECAI27_RS15960

10. nucleotide phosphatase, EC 2.4.2.1
   H+ + Nicotinate + alpha-D-Ribose 1-phosphate ⇌ Nicotinate D-ribonucleoside + phosphate  (cytosol)
   Genes: ECAI27_RS10165 or WP_000224877.1

11. L-aspartate oxidase, EC 1.4.3.16
   L-aspartate + O2 → Hydrogen peroxide + H+ + Iminoaspartate  (cytosol)
   Genes: 1089445.3.4703.peg

12. NAD Kinase, EC 2.7.1.23
   ATP + NAD+ → ADP + H+ + NADP+  (cytosol)
   Genes: ECAI27_RS07485

13. NAD kinase (dTTP), EC 2.7.1.23
   dTTP + NAD+ → dTDP + H+ + NADP+  (cytosol)
   Genes: ECAI27_RS07485

14. nicotinamide-nucleotide adenylyltransferase, EC 2.7.7.1, 2.7.7.18
   ATP + H+ + NMN → NAD+ + Diphosphate  (cytosol)
   Genes: ECAI27_RS10135 or ECAI27_RS00795

15. NMN phosphatase, EC 3.1.3.2
   ADP + H+ + NMN → ATP + N-Ribosylnicotinamide  (cytosol)
   Genes: ECAI27_RS10135 or ECAI27_RS07230

16. Purine-Nucleoside Phosphorylase, EC 2.4.2.-, 2.4.2.1
   phosphate + N-Ribosylnicotinamide ⇌ H+ + Nicotinamide + alpha-D-Ribose 1-phosphate  (cytosol)
   Genes: ECAI27_RS10165 or WP_000224877.1

17. nicotinamidase, EC 3.5.1.19
   H2O + Nicotinamide → Nicotinate + Ammonium  (cytosol)
   Genes: ECAI27_RS08695

18. NAD(P) transhydrogenase (B-specific), EC 1.6.1.1
   NAD+ + NADPH ⇌ NADH + NADP+  (cytosol)
   Genes: (WP_001120810.1 or ECAI27_RS11675) or ECAI27_RS17805 or (WP_000014036.1 or ECAI27_RS17810)